Triacylglycerol Degradation TG(18:0/18:0/20:1(13Z)) (SMP0012633, PW013496)

Organism: Arabidopsis thaliana
Category: Metabolite Pathway / Metabolic

Summary
In higher plants, the primary seed storage reserve is triacylglycerol rather than carbohydrates. Thus, triacylglycerol degradation is an important pathway from which plants obtain energy for growth. First, triacylglycerol lipase, an enzyme localized to the oil body (storage vacuole) membrane, catalyzes the conversion of a triglyceride into a 1,2-diglyceride. Second, the predicted enzyme diglyceride lipase (coloured orange in the image) is theorized to catalyze the conversion of a 1,2-diglyceride iinto a 2-acylglycerol. Third, a 2-acylglycerol is spontaneously converted into a 1-monoglyceride. Fourth, acylhydrolase catalyzes the conversion of a 1-monoglyceride into glycerol. Fifth, glycerol kinase catalyzes the conversion of glycerol into glycerol 3-phosphate. Sixth, glycerol-3-phosphate dehydrogenase (coloured dark green in the image), localized to the mitochondrial inner membrane, catalyzes the conversion of glycerol 3-phosphate into glycerone phosphate.

Reactions and transport
1. Water + TG(18:0/18:0/20:1(13Z)) => Hydrogen Ion + Paullinic acid + DG(18:0/18:0/0:0); enzyme: triacylglycerol lipase (SDP1); EC 3.1.1.3
2. Water + DG(18:0/18:0/0:0) => Stearic acid + Hydrogen Ion + MG(0:0/18:0/0:0); enzyme: diglyceride lipase (?); EC 3.1.1.34/3.1.1.79
3. MG(0:0/18:0/0:0) => MG(18:0/0:0/0:0); spontaneous
4. Water + MG(18:0/0:0/0:0) => Glycerol + Stearic acid + Hydrogen Ion; enzyme: acylhydrolase (DSEL); EC 3.1.1.23
5. Glycerol + Adenosine triphosphate <=> Adenosine diphosphate + Hydrogen Ion + Glycerol 3-phosphate; enzyme: glycerol kinase (NHO1); EC 2.7.1.30
6. Transport: Glycerol 3-phosphate [Cytosol] => Glycerol 3-phosphate [Mitochondrial Inner Membrane]; transporter: glycerol 3-phosphate transporter (?)
7. Glycerol 3-phosphate + an electron-transfer quinone => Glycerone phosphate + electron-transfer quinol; enzyme: glycerol-3-phosphate dehydrogenase (SDP6); EC 1.1.5.3

Linked pathways
diacylglycerol and triacylglycerol biosynthesis via TG(18:0/18:0/20:1(13Z))

Proteins
glycerol kinase (NHO1, Q9M8L4); acylhydrolase (DSEL, O49523); glycerol 3-phosphate transporter (?, Z0Z000); glycerol-3-phosphate dehydrogenase (SDP6, Q9SS48); diglyceride lipase (?, Z0Z000); triacylglycerol lipase (SDP1, Q9LZA6)

Metabolites
Adenosine diphosphate; Adenosine triphosphate; DG(18:0/18:0/0:0); Glycerol; Glycerol 3-phosphate; Glycerone phosphate; Hydrogen Ion; MG(0:0/18:0/0:0); MG(18:0/0:0/0:0); Paullinic acid; Stearic acid; TG(18:0/18:0/20:1(13Z)); Water; an electron-transfer quinone; electron-transfer quinol

References
PMID 22303259, PMID 21477884, PMID 14756771, PMID 12586344, PMID 11130712, PMID 27862469, PMID 11130713